One subsystem of Lactobacillus plantarum strain DietG20.1.2 (Tjmoutinho/Lactobacillus), a genome-scale metabolic model of Lactiplantibacillus plantarum: 7 reactions and 10 genes.
The model file names no subsystems; reactions are grouped by the subsystem or pathway that their identifiers have in BiGG, VMH, KEGG or MetaCyc, so a group may be only a fragment of its pathway.

reaction | equation | compartment | EC | gene rule | PMID
dTTP:alpha-D-glucose-1-phosphate thymidylyltransferase | Glucose-1-phosphate + TTP ⇌ PPi + dTDPglucose | cytosol | 2.7.7.24 | 1590_._612_._peg_._496 | -
dTDPglucose 4,6-hydro-lyase | dTDPglucose → H2O + dTDP-4-oxo-6-deoxy-D-glucose | cytosol | 4.2.1.46 | 1590_._612_._peg_._494 or 1590_._612_._peg_._503 or 1590_._612_._peg_._507 | -
dTDP-4-dehydro-6-deoxy-D-glucose 3,5-epimerase | dTDP-4-oxo-6-deoxy-D-glucose ⇌ dTDP-4-oxo-L-rhamnose | cytosol | 5.1.3.13 | 1590_._612_._peg_._495 | -
dTDP-6-deoxy-L-mannose:NADP+ 4-oxidoreductase | NADP + dTDP-rhamnose ⇌ NADPH + H+ + dTDP-4-oxo-L-rhamnose | cytosol | 1.1.1.133 | 1590_._612_._peg_._493 or 1590_._612_._peg_._493 | -
1D-myo-Inositol 3-phosphate phosphohydrolase | H2O + Inositol 3-phosphate → Phosphate + L-Inositol | cytosol | 3.1.3.25 | 1590_._612_._peg_._2292 | -
ATP:streptomycin 6-phosphotransferase | ATP + Streptomycin ⇌ ADP + Streptomycin 6-phosphate | cytosol | 2.7.1.72 | 1590_._612_._peg_._2915 or 1590_._612_._peg_._776 | -
ATP:D-glucose 6-phosphotransferase | ATP + D-Glucose ⇌ ADP + H+ + D-glucose-6-phosphate | cytosol | 2.7.1.1, 2.7.1.2 | 1590_._612_._peg_._461 | -

Subsystem: Streptomycin biosynthesis